Nucleotide Salvage Pathway in an organism or community that the file does not name
Subsystem of SRR9220675.asm1 (Gibbons-Lab/2021_microbiome_course_data), a genome-scale metabolic model of an organism or community that the file does not name. It holds 87 reactions and 51 genes.
The model file names no subsystems; reactions are grouped by the subsystem or pathway that their identifiers have in BiGG, VMH, KEGG or MetaCyc, so a group may be only a fragment of its pathway.

1. Adenosine deaminase, EC 3.5.4.4
   Adenosine + H2O + H+ → Inosine + Ammonium  (cytosol)
   Genes: k141_78_24

2. Inosine hydrolase, EC 3.2.2.1, 3.2.2.2, 3.2.2.8
   H2O + Inosine → Hypoxanthine + D-Ribose  (cytosol)
   Genes: k141_51_1

3. Hypoxanthine dehydrogenase, EC 1.17.1.4
   H2O + Hypoxanthine + Nicotinamide adenine dinucleotide → H+ + Nicotinamide adenine dinucleotide - reduced + Xanthine  (cytosol)
   Genes: k141_82_34 or k141_82_53 or k141_91_19 or k141_91_20 or (k141_91_19 and k141_91_20)

4. Xanthine dehydrogenase, EC 1.17.1.4
   H2O + Nicotinamide adenine dinucleotide + Xanthine → H+ + Nicotinamide adenine dinucleotide - reduced + Urate  (cytosol)
   Genes: k141_82_34 or k141_82_53 or k141_91_19

5. Xanthine phosphoribosyltransferase, EC 2.4.2.22, 2.4.2.8
   5-Phospho-alpha-D-ribose 1-diphosphate + Xanthine → Diphosphate + Xanthosine 5'-phosphate  (cytosol)
   Genes: k141_11_17 or k141_45_5

6. Hypoxanthine phosphoribosyltransferase (Hypoxanthine), EC 2.4.2.8
   Hypoxanthine + 5-Phospho-alpha-D-ribose 1-diphosphate → IMP + Diphosphate  (cytosol)
   Genes: k141_45_5

7. Purine-nucleoside phosphorylase (Deoxyinosine), EC 2.4.2.1, 2.4.2.4
   Deoxyinosine + Phosphate ⇌ 2-Deoxy-D-ribose 1-phosphate + Hypoxanthine  (cytosol)

8. Purine-nucleoside phosphorylase (Deoxyadenosine), EC 2.4.2.1
   Deoxyadenosine + Phosphate ⇌ 2-Deoxy-D-ribose 1-phosphate + Adenine  (cytosol)

9. Thymidine phosphorylase, EC 2.4.2.2, 2.4.2.4
   Phosphate + Thymidine ⇌ 2-Deoxy-D-ribose 1-phosphate + Thymine  (cytosol)

10. Adenine deaminase, EC 3.5.4.2
   Adenine + H2O + H+ → Hypoxanthine + Ammonium  (cytosol)
   Genes: k141_82_78

11. Adenine phosphoribosyltransferase, EC 2.4.2.7, 2.4.2.8
   Adenine + 5-Phospho-alpha-D-ribose 1-diphosphate → AMP + Diphosphate  (cytosol)
   Genes: k141_45_5 or k141_69_4

12. Adenylate kinase, EC 2.7.4.3
   AMP + ATP ⇌ 2 ADP  (cytosol)
   Genes: k141_82_63

13. Adentylate kinase (GTP), EC 2.7.4.10, 2.7.4.4
   AMP + GTP ⇌ ADP + GDP  (cytosol)
   Genes: k141_68_69 or k141_82_63

14. Adenosine kinase, EC 2.7.1.20, 2.7.1.74
   Adenosine + ATP → ADP + AMP + H+  (cytosol)
   Genes: k141_82_63

15. ADPribose diphosphatase, EC 3.6.1.13
   ADPribose + H2O → AMP + 2 H+ + Alpha-D-Ribose 5-phosphate  (cytosol)
   Genes: k141_3_5 or k141_43_67

16. Ap4A synthetase, EC 2.7.7
   2 ATP + H+ → P1,P4-Bis(5'-adenosyl) tetraphosphate + Diphosphate  (cytosol)
   Genes: k141_59_1

17. Ap4A hydrolase, EC 3.6.1.41
   P1,P4-Bis(5'-adenosyl) tetraphosphate + H2O → 2 ADP + 2 H+  (cytosol)
   Genes: k141_79_18

18. ATP amine hydrolysis (spontaneous), EC 3.5.4.17, 3.5.4.18
   ATP + H2O + H+ → ITP + Ammonium  (cytosol)
   Genes: none (spontaneous)

19. Adentylate kinase (ITP)
   AMP + ITP ⇌ ADP + IDP  (cytosol)
   Genes: k141_82_63

20. Nucleoside-triphosphatase (ITP), EC 3.6.1.5
   H2O + ITP → H+ + IDP + Phosphate  (cytosol)
   Genes: k141_67_69

21. Nucleoside triphosphate pyrophosphorylase (itp), EC 3.6.1.-, 3.6.1.8, 3.6.1.9
   H2O + ITP → H+ + IMP + Diphosphate  (cytosol)
   Genes: k141_59_7 or k141_66_16

22. Cytidylate kinase (CMP), EC 2.7.4.14, 2.7.4.25
   ATP + CMP ⇌ ADP + CDP  (cytosol)
   Genes: k141_5_18

23. Nucleoside-diphosphate kinase (ATP:CDP), EC 2.7.4.6
   ATP + CDP ⇌ ADP + CTP  (cytosol)
   Genes: k141_22_48 or k141_67_71 or k141_82_63

24. Nucleoside-triphosphatase (CTP), EC 3.6.1.15, 3.6.1.5
   CTP + H2O → CDP + H+ + Phosphate  (cytosol)
   Genes: k141_59_8 or k141_67_69

25. Pyruvate kinase(4), EC 2.7.1.40
   CDP + H+ + Phosphoenolpyruvate → CTP + Pyruvate  (cytosol)
   Genes: k141_67_71

26. Nucleoside triphosphate pyrophosphorylase (ctp), EC 3.6.1.65, 3.6.1.8, 3.6.1.9
   CTP + H2O → CMP + H+ + Diphosphate  (cytosol)
   Genes: k141_43_67 or k141_66_16

27. Ribonucleoside triphosphate reductase  CTP, EC 1.17.4.2
   CTP + Reduced thioredoxin → DCTP + H2O + Oxidized thioredoxin  (cytosol)
   Genes: k141_49_37 or k141_55_19 or (k141_49_37 and k141_49_38)

28. Nucleoside-diphosphate kinase (ATP:dCDP), EC 2.7.4.6
   ATP + DCDP ⇌ ADP + DCTP  (cytosol)
   Genes: k141_22_48 or k141_82_63

29. Nucleoside triphosphate pyrophosphorylase (dctp), EC 3.6.1.12, 3.6.1.65, 3.6.1.9
   DCTP + H2O → DCMP + H+ + Diphosphate  (cytosol)
   Genes: k141_43_67 or k141_66_16

30. Cytidylate kinase (dCMP), EC 2.7.4.13, 2.7.4.14, 2.7.4.25
   ATP + DCMP ⇌ ADP + DCDP  (cytosol)
   Genes: k141_5_18

31. Ribonucleoside-triphosphate reductase (CTP) (flavodoxin)
   CTP + Flavodoxin (reduced) - obsolete → DCTP + Flavodoxin (oxidized) - obsolete + H2O  (cytosol)
   Genes: k141_49_37

32. Ribonucleoside-diphosphate reductase (CDP), EC 1.17.4.1
   CDP + Reduced thioredoxin → DCDP + H2O + Oxidized thioredoxin  (cytosol)
   Genes: k141_55_19

33. Deoxyadenosine deaminase, EC 3.5.4.4
   Deoxyadenosine + H2O + H+ → Deoxyinosine + Ammonium  (cytosol)
   Genes: k141_78_24

34. Diguanylate cyclase
   2 GTP → Cyclic diguanosine monophosphate + 2 Diphosphate  (cytosol)
   Genes: k141_36_10 or k141_43_29 or k141_66_25 or k141_67_6 or k141_78_15 or k141_81_33

35. Dihydrouracil dehydrogenase (NAD), EC 1.3.1.1
   5,6-dihydrouracil + Nicotinamide adenine dinucleotide ⇌ H+ + Nicotinamide adenine dinucleotide - reduced + Uracil  (cytosol)
   Genes: k141_90_7

36. Uracil phosphoribosyltransferase, EC 2.4.2.9
   5-Phospho-alpha-D-ribose 1-diphosphate + Uracil → Diphosphate + UMP  (cytosol)
   Genes: k141_57_16 or k141_68_62

37. UMP kinase, EC 2.7.4.14, 2.7.4.22, 2.7.4.4
   ATP + UMP ⇌ ADP + UDP  (cytosol)
   Genes: k141_5_18 or k141_68_50 or (k141_5_18 and k141_68_50)

38. GTP diphosphohydrolase, EC 3.6.1.5
   GTP + 2 H2O → GMP + 2 H+ + 2 Phosphate  (cytosol)
   Genes: k141_40_8

39. Guanylate kinase (GMP:ATP), EC 2.7.4.8
   ATP + GMP ⇌ ADP + GDP  (cytosol)
   Genes: k141_68_69

40. GTP amine hydrolysis (spontaneous)
   GTP + H2O + H+ → Ammonium + XTP  (cytosol)
   Genes: none (spontaneous)

41. Nucleoside triphosphate pyrophosphorylase (xtp), EC 3.6.1.-, 3.6.1.66
   H2O + XTP → H+ + Diphosphate + Xanthosine 5'-phosphate  (cytosol)
   Genes: k141_59_7 or k141_66_16

42. Guanylate cyclase, EC 4.6.1.1, 4.6.1.2
   GTP → 3',5'-Cyclic GMP + Diphosphate  (cytosol)
   Genes: k141_40_24

43. 3',5'-cyclic-nucleotide phosphodiesterase, EC 3.1.4.17, 3.1.4.35
   3',5'-Cyclic GMP + H2O → GMP + H+  (cytosol)
   Genes: k141_43_29

44. Guanine deaminase, EC 3.5.4.3
   Guanine + H2O + H+ → Ammonium + Xanthine  (cytosol)
   Genes: k141_54_17 or k141_78_24

45. Guanine phosphoribosyltransferase, EC 2.4.2.22, 2.4.2.7, 2.4.2.8
   Guanine + 5-Phospho-alpha-D-ribose 1-diphosphate → GMP + Diphosphate  (cytosol)
   Genes: k141_45_5 or k141_69_4

46. Linear diguanylate phosphodiesterase
   5-Phosphoguanylyl(3->5)guanosine + H2O → 2 GMP + H+  (cytosol)

47. Nucleoside-diphosphate kinase (ATP:GDP), EC 2.7.4.6
   ATP + GDP ⇌ ADP + GTP  (cytosol)
   Genes: k141_22_48 or k141_67_71 or k141_82_63

48. Nucleoside-diphosphate kinase (ATP:UDP), EC 2.7.4.6
   ATP + UDP ⇌ ADP + UTP  (cytosol)
   Genes: k141_22_48 or k141_82_63

49. Nucleoside triphosphate pyrophosphorylase (utp), EC 3.6.1.8, 3.6.1.9
   H2O + UTP → H+ + Diphosphate + UMP  (cytosol)
   Genes: k141_66_16 or k141_93_5

50. Ribonucleoside triphosphate reductase  UTP, EC 1.17.4.2
   Reduced thioredoxin + UTP → DUTP + H2O + Oxidized thioredoxin  (cytosol)
   Genes: k141_49_37 or k141_55_19 or (k141_49_37 and k141_49_38)

51. DUTP diphosphatase, EC 3.6.1.-, 3.6.1.23, 3.6.1.9
   DUTP + H2O → DUMP + H+ + Diphosphate  (cytosol)
   Genes: k141_66_16 or k141_69_10

52. Thymidylate synthase, EC 2.1.1.45
   DUMP + 5,10-Methylenetetrahydrofolate → 7,8-Dihydrofolate + DTMP  (cytosol)
   Genes: k141_42_17

53. DTMP kinase, EC 2.7.4.12, 2.7.4.13, 2.7.4.9
   ATP + DTMP ⇌ ADP + DTDP  (cytosol)
   Genes: k141_66_59

54. Nucleoside-diphosphate kinase (ATP:dTDP), EC 2.7.4.6
   ATP + DTDP ⇌ ADP + DTTP  (cytosol)
   Genes: k141_22_48 or k141_82_63

55. Nucleoside triphosphate pyrophosphorylase (dttp), EC 3.6.1.19, 3.6.1.9
   DTTP + H2O → DTMP + H+ + Diphosphate  (cytosol)
   Genes: k141_66_16 or k141_93_5

56. Uridylate kinase (dUMP), EC 2.7.4.13, 2.7.4.4, 2.7.4.9
   ATP + DUMP ⇌ ADP + DUDP  (cytosol)
   Genes: k141_5_18 or k141_66_59 or k141_68_50

57. Nucleoside-diphosphate kinase (ATP:dUDP), EC 2.7.4.6
   ATP + DUDP ⇌ ADP + DUTP  (cytosol)
   Genes: k141_22_48 or k141_82_63

58. Ribonucleoside-triphosphate reductase (UTP) (flavodoxin)
   Flavodoxin (reduced) - obsolete + UTP → DUTP + Flavodoxin (oxidized) - obsolete + H2O  (cytosol)
   Genes: k141_49_37

59. Nicotinate-nucleotide adenylyltransferase, EC 2.7.7.1, 2.7.7.18
   ATP + H+ + Nicotinate D-ribonucleotide ⇌ Deamino-NAD+ + Diphosphate  (cytosol)
   Genes: k141_68_27

60. Nucleoside-triphosphatase (GTP), EC 3.6.1.15, 3.6.1.5, 3.6.5.1, 3.6.5.2, 3.6.5.3, 3.6.5.4, 3.6.5.5, 3.6.5.6
   GTP + H2O → GDP + H+ + Phosphate  (cytosol)
   Genes: k141_19_41 or k141_66_56 or k141_67_69 or k141_69_15 or k141_85_3 or k141_91_24 or (k141_27_21 and k141_59_7 and k141_85_3)

61. Nucleoside triphosphate pyrophosphorylase (gtp), EC 3.6.1.-, 3.6.1.8, 3.6.1.9
   GTP + H2O → GMP + H+ + Diphosphate  (cytosol)
   Genes: k141_43_67 or k141_66_16

62. Nucleoside triphosphate pyrophosphorylase (atp), EC 3.6.1.8, 3.6.1.9
   ATP + H2O → AMP + H+ + Diphosphate  (cytosol)
   Genes: k141_66_16

63. Nucleoside triphosphate tripolyhydrolase
   GTP + H2O → Guanosine + Inorganic triphosphate  (cytosol)
   Genes: k141_95_57

64. Pyruvate kinase(2), EC 2.7.1.40
   H+ + Phosphoenolpyruvate + UDP → Pyruvate + UTP  (cytosol)
   Genes: k141_67_71

65. Pyruvate kinase(3), EC 2.7.1.40
   GDP + H+ + Phosphoenolpyruvate → GTP + Pyruvate  (cytosol)
   Genes: k141_67_71

66. Ribonucleoside-diphosphate reductase (ADP), EC 1.17.4.1
   ADP + Reduced thioredoxin → DADP + H2O + Oxidized thioredoxin  (cytosol)
   Genes: k141_55_19

67. Deoxyadenylate kinase, EC 2.7.4.11, 2.7.4.13, 2.7.4.3
   ATP + DAMP ⇌ ADP + DADP  (cytosol)
   Genes: k141_82_63

68. Nucleoside-diphosphate kinase (ATP:dADP), EC 2.7.4.6
   ATP + DADP ⇌ ADP + DATP  (cytosol)
   Genes: k141_22_48 or k141_82_63

69. DATP amine hydrolysis (spontaneous)
   DATP + H2O + H+ → DITP(4-) + Ammonium  (cytosol)
   Genes: none (spontaneous)

70. Nucleoside-triphosphatase (dITP)
   DITP(4-) + H2O → DIDP; 2'-deoxyinosine-5'-diphosphate(3-) + H+ + Phosphate  (cytosol)
   Genes: k141_59_7

71. Nucleoside triphosphate pyrophosphorylase (ditp), EC 3.6.1.-, 3.6.1.66
   DITP(4-) + H2O → DIMP C10H12N4O7P + H+ + Diphosphate  (cytosol)
   Genes: k141_59_7 or k141_66_16

72. 5'-nucleotidase (dIMP)
   DIMP C10H12N4O7P + H2O → Deoxyinosine + Phosphate  (cytosol)

73. Nucleoside triphosphate pyrophosphorylase (datp), EC 3.6.1.19, 3.6.1.9
   DATP + H2O → DAMP + H+ + Diphosphate  (cytosol)
   Genes: k141_66_16

74. Ribonucleoside-diphosphate reductase (GDP), EC 1.17.4.1
   GDP + Reduced thioredoxin → DGDP + H2O + Oxidized thioredoxin  (cytosol)
   Genes: k141_55_19

75. Deoxyguanylate kinase (dGMP:ATP), EC 2.7.4.12, 2.7.4.13, 2.7.4.8
   ATP + DGMP ⇌ ADP + DGDP  (cytosol)
   Genes: k141_68_69

76. Nucleoside-diphosphate kinase (ATP:dGDP), EC 2.7.4.6
   ATP + DGDP ⇌ ADP + DGTP  (cytosol)
   Genes: k141_22_48 or k141_82_63

77. Nucleoside triphosphate pyrophosphorylase (dgtp), EC 3.6.1.-, 3.6.1.19, 3.6.1.9
   DGTP + H2O → DGMP + H+ + Diphosphate  (cytosol)
   Genes: k141_43_67 or k141_66_16

78. Nucleoside triphosphate tripolyhydrolase, EC 3.1.5.1
   DGTP + H2O → Deoxyguanosine + Inorganic triphosphate  (cytosol)
   Genes: k141_95_57

79. Ribonucleoside-diphosphate reductase (UDP), EC 1.17.4.1
   Reduced thioredoxin + UDP → DUDP + H2O + Oxidized thioredoxin  (cytosol)
   Genes: k141_55_19 or k141_66_16

80. Ribonucleoside triphosphate reductase  ATP, EC 1.17.4.2
   ATP + Reduced thioredoxin → DATP + H2O + Oxidized thioredoxin  (cytosol)
   Genes: k141_49_37 or k141_55_19 or (k141_49_37 and k141_49_38)

81. Ribonucleoside-triphosphate reductase (ATP) (flavodoxin)
   ATP + Flavodoxin (reduced) - obsolete → DATP + Flavodoxin (oxidized) - obsolete + H2O  (cytosol)
   Genes: k141_49_37

82. Ribonucleoside triphosphate reductase  GTP, EC 1.17.4.2
   GTP + Reduced thioredoxin → DGTP + H2O + Oxidized thioredoxin  (cytosol)
   Genes: k141_49_37 or k141_55_19 or (k141_49_37 and k141_49_38)

83. Ribonucleoside-triphosphate reductase (GTP) (flavodoxin)
   Flavodoxin (reduced) - obsolete + GTP → DGTP + Flavodoxin (oxidized) - obsolete + H2O  (cytosol)
   Genes: k141_49_37

84. Thymidine kinase (ATP:thymidine), EC 2.7.1.145, 2.7.1.21
   ATP + Thymidine → ADP + DTMP + H+  (cytosol)
   Genes: k141_66_59

85. Xanthosine hydrolase, EC 3.2.2.1
   H2O + Xanthosine → D-Ribose + Xanthine  (cytosol)
   Genes: k141_51_1

86. CMP nucleosidase, EC 3.2.2.10
   CMP + H2O → Cytosine + Alpha-D-Ribose 5-phosphate  (cytosol)

87. Cytosine deaminase, EC 3.5.4.1
   Cytosine + H2O + H+ → Ammonium + Uracil  (cytosol)
   Genes: k141_78_24

Genes: k141_78_24, k141_82_78, k141_82_63, k141_68_69, k141_3_5, k141_43_67, k141_45_5, k141_69_4, k141_79_18, k141_59_1, k141_5_18, k141_36_10, k141_43_29, k141_66_25, k141_67_6, k141_78_15, k141_81_33, k141_66_59, k141_90_7, k141_66_16, k141_69_10, k141_40_8, k141_40_24, k141_54_17, k141_82_34, k141_82_53, k141_91_19, k141_91_20, k141_51_1, k141_22_48, k141_67_71, k141_68_27, k141_67_69, k141_59_7, k141_19_41, k141_66_56, k141_69_15, k141_85_3, k141_91_24, k141_27_21, k141_59_8, k141_93_5, k141_95_57, k141_55_19, k141_49_37, k141_49_38, k141_42_17, k141_68_50, k141_57_16, k141_68_62, k141_11_17